One subsystem of iPiccel954 (pnnl/p_celeri_GEM), a genome-scale metabolic model of an organism or community that the file does not name: 42 reactions and 25 genes.

1. alpha-Aminobutyryl histidine hydrolase, EC 3.4.13.18, 3.4.13.20, 3.4.13.3
   4-Aminobutanoate + L-Histidine -> H2O + Homocarnosine  (cytosol)
   Genes: GENE4063924

2. glutamate-5-semialdehyde dehydrogenase, mitochondria, EC 1.2.1.41
   L-Glutamate 5-phosphate + NADPH -> L-Glutamate 5-semialdehyde + NADP+ + Phosphate  (mitochondrion)
   Genes: GENE4067025

3. L-glutamate gamma-semialdehyde:NAD+ oxidoreductase
   L-Glutamate 5-semialdehyde + H2O + NAD+ -> L-Glutamate + NADH  (mitochondrion)

4. acetylornithine transaminase, mitochondria, EC 2.6.1.11
   N-Acetyl-L-glutamate 5-semialdehyde + L-Glutamate <-> N2-Acetyl-L-ornithine + 2-Oxoglutarate  (mitochondrion)
   Genes: GENE4065761 or GENE4068470 or GENE4064506 or GENE4066703 or GENE4063459

5. L-Ornithine:2-oxo-acid_aminotransferase, EC 2.6.1.13
   2-Oxoglutarate + L-Ornithine -> L-Glutamate + L-Glutamate 5-semialdehyde  (mitochondrion)
   Genes: GENE4068470 or GENE4065761 or GENE4064506 or GENE4066703 or GENE4063459

6. glutamate-5-semialdehyde dehydrogenase, glyoxysome, EC 1.2.1.41
   L-Glutamate 5-phosphate + NADPH -> L-Glutamate 5-semialdehyde + NADP+ + Phosphate  (peroxisome)
   Genes: GENE4067025

7. pyrroline-5-carboxylate reductase, mitochondria, EC 1.5.1.2
   1-Pyrroline-5-carboxylate + NADPH -> NADP+ + L-Proline  (mitochondrion)
   Genes: GENE4065965 or GENE4066207

8. ornithine carbamoyltransferase, chloroplast, EC 2.1.3.3
   Carbamoyl phosphate + L-Ornithine <-> L-Citrulline + Phosphate  (chloroplast)
   Genes: GENE4067903 or GENE4063775

9. ornithine carbamoyltransferase, mitochondrial, EC 2.1.3.3
   Carbamoyl phosphate + L-Ornithine <-> L-Citrulline + Phosphate  (mitochondrion)
   Genes: GENE4067903 or GENE4063775

10. aminobutyraldehyde_dehydrogenase
   4-Aminobutanal + H2O + NAD+ -> 4-Aminobutanoate + NADH  (mitochondrion)

11. L-Phenylalanine:oxygen oxidoreductase (deaminating)
   H2O + O2 + L-Phenylalanine -> Hydrogen peroxide + Ammonium + Phenylpyruvate  (chloroplast)

12. trans-4-Hydroxy-L-proline:NADP+_5-oxidoreductase
   trans-4-Hydroxy-L-proline (protein-linked) + NADP+ -> 1-pyrroline-5-carboxylate + NADPH  (cytosol)

13. L 1 pyrroline 3 hydroxy 5 carboxylate dehydrogenase
   1-pyrroline-5-carboxylate + 2 H2O + NAD+ -> L-erythro-4-Hydroxyglutamate + NADH  (cytosol)

14. L erythro 4 Hydroxyglutamate2 oxoglutarate aminotransferase
   2-Oxoglutarate + L-erythro-4-Hydroxyglutamate -> (4R)-4-Hydroxy-2-oxoglutarate + L-Glutamate  (cytosol)

15. 4-hydroxy-2-oxoglutarate glyoxylate-lyase (pyruvate-forming)
   (4R)-4-Hydroxy-2-oxoglutarate <-> Glyoxylate + Pyruvate  (cytosol)

16. amino-acid_N-acetyltransferase, EC 2.3.1.1
   Acetyl-CoA + L-Glutamate -> N-Acetyl-L-glutamate + CoA  (cytosol)
   Genes: GENE4066179 or GENE4066333

17. acetylglutamate_kinase, EC 2.7.2.8
   N-Acetyl-L-glutamate + ATP -> N-Acetyl-L-glutamyl 5-phosphate + ADP  (cytosol)
   Genes: GENE4066400 or GENE4068095 or GENE4063334

18. N-acetyl-gamma-glutamyl-phosphate_reductase, EC 1.2.1.38
   N-Acetyl-L-glutamyl 5-phosphate + NADPH -> N-Acetyl-L-glutamate 5-semialdehyde + NADP+ + Phosphate  (cytosol)
   Genes: GENE4064575

19. acetylornithine_transaminase, EC 2.6.1.11
   N-Acetyl-L-glutamate 5-semialdehyde + L-Glutamate -> N2-Acetyl-L-ornithine + 2-Oxoglutarate  (cytosol)
   Genes: GENE4065761 or GENE4068470 or GENE4064506 or GENE4066703 or GENE4063459

20. acetylornithine deacetylase aminoacylase, EC 3.5.1.14, 3.5.1.16
   N2-Acetyl-L-ornithine + H2O -> Acetate + L-Ornithine  (cytosol)

21. ornithine_carbamoyltransferase, EC 2.1.3.3
   Carbamoyl phosphate + L-Ornithine -> L-Citrulline + Phosphate  (cytosol)
   Genes: GENE4067903 or GENE4063775

22. argininosuccinate_synthase, EC 6.3.4.5
   L-Aspartate + ATP + L-Citrulline -> AMP + N(omega)-(L-Arginino)succinate + Diphosphate  (cytosol)
   Genes: GENE4064440

23. argininosuccinate_lyase, EC 4.3.2.1
   N(omega)-(L-Arginino)succinate -> L-Arginine + Fumarate  (cytosol)
   Genes: GENE4062108

24. arginine_deiminase, EC 3.5.3.6
   L-Arginine + H2O -> L-Citrulline + Ammonium  (cytosol)
   Genes: GENE4062256 or GENE4062256

25. arginine---tRNA_ligase, EC 6.1.1.19
   L-Arginine + ATP + tRNA(Arg) -> AMP + L-Arginyl-tRNA(Arg) + Diphosphate  (cytosol)
   Genes: GENE4067891

26. nitric-oxide_synthase, EC 1.14.13.39
   2 L-Arginine + 3 NADPH + 4 O2 -> 2 L-Citrulline + 4 H2O + 3 NADP+ + 2 Nitric oxide  (cytosol)
   Genes: GENE4066280

27. L-Arginine,NADPH:oxygen oxidoreductase (N-(omega)-hydroxyarginine-forming), EC 1.14.13.39
   L-Arginine + NADPH + O2 -> H2O + NADP+ + N-(omega)-Hydroxyarginine  (cytosol)
   Genes: GENE4066280

28. N-(omega)-Hydroxyarginine,NADPH:oxygen oxidoreductase (nitric-oxide-forming), EC 1.14.13.39
   NADPH + 2 N-(omega)-Hydroxyarginine + 2 O2 -> 2 L-Citrulline + 2 H2O + NADP+ + 2 Nitric oxide  (cytosol)
   Genes: GENE4066280

29. L-Arginine_amidinohydrolase
   L-Arginine + H2O -> L-Ornithine + Urea  (cytosol)

30. Urea_amidohydrolase
   H2O + Urea -> CO2 + 2 Ammonium  (cytosol)

31. glutamate_N-acetyltransferase, EC 2.3.1.35
   N2-Acetyl-L-ornithine + L-Glutamate -> N-Acetyl-L-glutamate + L-Ornithine  (cytosol)
   Genes: GENE4067425

32. carbamoyl-phosphate:N2-acetyl-L-ornithine_carbamoyltransferase
   N2-Acetyl-L-ornithine + Carbamoyl phosphate <-> accitl + Phosphate  (cytosol)

33. N-acetyl-L-citrulline_amidohydrolase
   accitl + H2O -> Acetate + L-Citrulline  (cytosol)

34. glutamate_5-kinase, EC 2.7.2.11
   ATP + L-Glutamate -> ADP + L-Glutamate 5-phosphate  (cytosol)
   Genes: GENE4068095 or GENE4063334

35. glutamate-5-semialdehyde_dehydrogenase, EC 1.2.1.41
   L-Glutamate 5-phosphate + NADPH -> L-Glutamate 5-semialdehyde + NADP+ + Phosphate  (cytosol)
   Genes: GENE4067025

36. Glutamate semialdehyde conversion
   L-Glutamate 5-semialdehyde <-> 1-Pyrroline-5-carboxylate + H2O  (cytosol)

37. pyrroline-5-carboxylate_reductase, EC 1.5.1.2
   1-Pyrroline-5-carboxylate + NADPH -> NADP+ + L-Proline  (cytosol)
   Genes: GENE4065965 or GENE4066207

38. proline---tRNA_ligase, EC 6.1.1.15
   ATP + L-Proline + tRNA(Pro) -> AMP + Diphosphate + L-Prolyl-tRNA(Pro)  (cytosol)
   Genes: GENE4068846 or GENE4062388 or GENE4062388 or GENE4068846

39. L 1 pyrroline 3 hydroxy 5 carboxylate dehydrogenase
   1-pyrroline-5-carboxylate + 2 H2O + NADP+ -> L-erythro-4-Hydroxyglutamate + NADPH  (cytosol)

40. L 1 Pyrroline 3 hydroxy 5 carboxylate spontaneous conversion to L 4 Hydroxyglutamate semialdehyde
   1-pyrroline-5-carboxylate + H2O -> L-4-Hydroxyglutamate semialdehyde  (cytosol)

41. L 4 hydroxyglutamate semialdehyde dehydrogenase
   L-4-Hydroxyglutamate semialdehyde + H2O + NAD+ -> L-erythro-4-Hydroxyglutamate + NADH  (cytosol)

42. trans-4-Hydroxy-L-proline:NADP+_5-oxidoreductase
   trans-4-Hydroxy-L-proline (protein-linked) + NAD+ -> 1-pyrroline-5-carboxylate + NADH  (cytosol)

Genes: GENE4066179, GENE4066333, GENE4063924, GENE4064575, GENE4066400, GENE4068095, GENE4063334, GENE4065761, GENE4068470, GENE4064506, GENE4066703, GENE4063459, GENE4062256, GENE4067891, GENE4067025, GENE4067425, GENE4066280, GENE4065965, GENE4066207, GENE4068846, GENE4062388, GENE4062108, GENE4064440, GENE4067903, GENE4063775

Subsystem: Arginine and proline metabolism